Sesquiterpenoid and triterpenoid biosynthesis in Mycobacterium paraintracellulare
Subsystem of 1138383.25 (emmamglass/ProbioticsAndWomensHealth), a genome-scale metabolic model of Mycobacterium paraintracellulare. It holds 6 reactions and 2 genes.
The model file names no subsystems; reactions are grouped by the subsystem or pathway that their identifiers have in BiGG, VMH, KEGG or MetaCyc, so a group may be only a fragment of its pathway.
The model names genes by KEGG entries, such as salf:SMD44_05800. These are probably homologs, not this organism's own genes.

- epi-Isozizaene + NADPH + O2 + H+ <-> (5S)-Albaflavenol + H2O + NADP in the cytosol. (+)-Epi-Isozizaene,Nadph:Oxygen Oxidoreductase (5S-Hydroxylating) (EC 1.14.13.106), encoded by salf:SMD44_05800.
- NADPH + O2 + H+ + (5S)-Albaflavenol <-> Albaflavenone + 2 H2O + NADP in the cytosol. (5S)-Albaflavenol,Nadph:Oxygen 5-Oxidoreductase (EC 1.14.13.106), encoded by salf:SMD44_05800.
- NADPH + O2 + H+ + (5R)-Albaflavenol <-> 2 H2O + NADP + Albaflavenone in the cytosol. (5R)-Albaflavenol,Nadph:Oxygen 5-Oxidoreductase (EC 1.14.13.106), encoded by salf:SMD44_05800.
- NADPH + O2 + H+ + epi-Isozizaene <-> (5R)-Albaflavenol + H2O + NADP in the cytosol. (+)-Epi-Isozizaene,Nadph:Oxygen Oxidoreductase (5R-Hydroxylating) (EC 1.14.13.106), encoded by salf:SMD44_05800.
- Farnesyldiphosphate -> beta-Farnesene + PPi + H+ in the cytosol. (2E,6E)-Farnesyl-Diphosphate Diphosphate-Lyase [(E)-Beta-Farnesene-Forming] (EC 4.2.3.47), encoded by salf:SMD44_05800.
- Pentalenene + 2 NADPH + 2 O2 + 2 H+ <-> (1R,3aR,5aS,8aR)-1,7,7-trimethyl-1,2,3,3a,5a,6,7,8-octahydrocyclopenta[c]pentalene-4-carbaldehyde + 3 H2O + 2 NADP in the cytosol. Pentalenene,Nadph:Oxygen 13-Oxidoreductase (EC 1.14.13.133), encoded by sma:SAVERM_2999.